2015_07_28_model (marichards/methanococcus): Protein Degradation
Organism: an organism or community that the file does not name
19 reactions and 2 genes.

reaction | equation | compartment | EC | gene rule | PMID
rxn12636_c0: aminopeptidase | H + H2O + met-L-ala-L <=> L-Methionine + L-Alanine | cytosol | - | mmp1204 or mmp1444 | -
rxn12644_c0: aminopeptidase | H2O + ala-L-Thr-L <=> L-Alanine + L-Threonine | cytosol | - | mmp1204 or mmp1444 | -
rxn12640_c0: aminopeptidase | H2O + ala-L-glu-L <=> L-Alanine + L-Glutamate | cytosol | - | mmp1204 or mmp1444 | -
rxn12641_c0: aminopeptidase | H2O + L-alanylglycine <=> L-Alanine + Glycine | cytosol | 3.4.13.18 | mmp1204 or mmp1444 | -
rxn12637_c0: aminopeptidase | H2O + gly-asp-L <=> L-Aspartate + Glycine | cytosol | 3.4.13.18 | mmp1204 or mmp1444 | -
rxn12844_c0: Gly-Cys aminopeptidase | H2O + Gly-Cys <=> Glycine + L-Cysteine | cytosol | 3.4.11.2 | mmp1204 or mmp1444 | -
rxn12645_c0: aminopeptidase | H2O + gly-asn-L <=> Glycine + L-Asparagine | cytosol | - | mmp1204 or mmp1444 | -
rxn12845_c0: Gly-Leu aminopeptidase | H2O + Gly-Leu <=> Glycine + L-Leucine | cytosol | 3.4.11.2 | mmp1204 or mmp1444 | -
rxn00650_c0: membrane alanyl aminopeptidase | H2O + Cys-Gly <=> Glycine + L-Cysteine | cytosol | 3.4.11.2, 3.4.11.1, 3.4.11.23, 3.4.13.3 | mmp1204 or mmp1444 | -
rxn12646_c0: aminopeptidase | H2O + Gly-Gln <=> Glycine + L-Glutamine | cytosol | 3.4.13.18 | mmp1204 or mmp1444 | -
rxn12846_c0: Gly-Phe aminopeptidase | H2O + Gly-Phe <=> Glycine + L-Phenylalanine | cytosol | 3.4.11.2 | mmp1204 or mmp1444 | -
rxn12634_c0: aminopeptidase | H2O + gly-glu-L <=> Glycine + L-Glutamate | cytosol | - | mmp1204 or mmp1444 | -
rxn12847_c0: Gly-Try aminopeptidase | H2O + Gly-Tyr <=> Glycine + L-Tyrosine | cytosol | 3.4.11.2 | mmp1204 or mmp1444 | -
rxn12635_c0: aminopeptidase | H2O + Gly-Met <=> L-Methionine + Glycine | cytosol | 3.4.13.18 | mmp1204 or mmp1444 | -
rxn12639_c0: aminopeptidase | H2O + Ala-Gln <=> L-Alanine + L-Glutamine | cytosol | 3.4.13.18 | mmp1204 or mmp1444 | -
rxn12633_c0: aminopeptidase | H2O + ala-L-asp-L <=> L-Alanine + L-Aspartate | cytosol | 3.4.13.18 | mmp1204 or mmp1444 | -
rxn12642_c0: aminopeptidase | H2O + Ala-His <=> L-Alanine + L-Histidine | cytosol | 3.4.13.18 | mmp1204 or mmp1444 | -
rxn12638_c0: aminopeptidase | H2O + gly-pro-L => H + Glycine + L-Proline | cytosol | - | mmp1204 or mmp1444 | -
rxn12643_c0: aminopeptidase | H2O + Ala-Leu => L-Alanine + L-Leucine | cytosol | 3.4.13.18 | mmp1204 or mmp1444 | -